mevalonate pathway I in an organism or community that the file does not name
Subsystem of bin1 (pavan-kumar-s/community_modelling), a genome-scale metabolic model of an organism or community that the file does not name. It holds 5 reactions and 13 genes.

reaction | equation | compartment | EC | gene rule | PMID
Acetyl-CoA:acetyl-CoA C-acetyltransferase | 2 Acetyl-CoA ⇌ CoA + Acetoacetyl-CoA | cytosol | 2.3.1.16, 2.3.1.9 | NODE_1_27610_28917 or NODE_1_826867_828069 or NODE_1_1419714_1420892 or NODE_1_1290688_1289486 or NODE_2_265092_263920 or NODE_32_81597_80437 or NODE_43_6507_7667 | -
Isopentenyl-diphosphate delta3-delta2-isomerase | Isopentenyldiphosphate ⇌ DMAPP | cytosol | 5.3.3.2 | NODE_2_350407_350958 | -
butanoyl-CoA:acetyl-CoA C-butanoyltransferase | Acetyl-CoA + Butyryl-CoA ⇌ CoA + 3-Oxohexanoyl-CoA | cytosol | 2.3.1.16, 2.3.1.9 | NODE_1_27610_28917 or NODE_1_1419717_1420889 or NODE_1_826870_828063 or NODE_1_1290688_1289486 or NODE_2_265083_263920 or NODE_32_81597_80437 or NODE_43_6507_7667 | -
(R)-Mevalonate:NADP+ oxidoreductase (CoA acylating) | 2 H+ + 2 NADPH + HMG-CoA → 2 NADP + CoA + Mevalonic acid | cytosol | 1.1.1.34 | NODE_1_1419714_1420826 or NODE_1_1290688_1289486 or NODE_1_826867_828069 or NODE_2_265092_263998 or NODE_32_81597_80437 or NODE_43_6507_7667 | -
Isopentenyl phosphate isomerase | Isopentenyl phosphate ⇌ DMAP | cytosol | 5.3.3.2 | NODE_2_350407_350958 | -